Cardiolipin Biosynthesis CL(i-12:0/a-25:0/i-24:0/i-14:0)[rac] (SMP0372328)

Organism: Homo sapiens
Category: Metabolite Pathway / Metabolic

Summary
Cardiolipin (CL) is an important component of the inner mitochondrial membrane where it constitutes about 20% of the total lipid composition. It is essential for the optimal function of numerous enzymes that are involved in mitochondrial energy metabolism (Wikipedia). Cardiolipin biosynthesis occurs mainly in the mitochondria, but there also exists an alternative synthesis route for CDP-diacylglycerol that takes place in the endoplasmic reticulum. This second route may supplement this pathway. All membrane-localized enzymes are coloured dark green in the image. First, dihydroxyacetone phosphate (or glycerone phosphate) from glycolysis is used by the cytosolic enzyme glycerol-3-phosphate dehydrogenase [NAD(+)] to synthesize sn-glycerol 3-phosphate. Second, the mitochondrial outer membrane enzyme glycerol-3-phosphate acyltransferase esterifies an acyl-group to the sn-1 position of sn-glycerol 3-phosphate to form 1-acyl-sn-glycerol 3-phosphate (lysophosphatidic acid or LPA). Third, the enzyme 1-acyl-sn-glycerol-3-phosphate acyltransferase converts LPA into phosphatidic acid (PA or 1,2-diacyl-sn-glycerol 3-phosphate) by esterifying an acyl-group to the sn-2 position of the glycerol backbone. PA is then transferred to the inner mitochondrial membrane to continue cardiolipin synthesis. Fourth, magnesium-dependent phosphatidate cytidylyltransferase catalyzes the conversion of PA into CDP-diacylglycerol. Fifth, CDP-diacylglycerol--glycerol-3-phosphate 3-phosphatidyltransferase synthesizes phosphatidylglycerophosphate (PGP). Sixth, phosphatidylglycerophosphatase and protein-tyrosine phosphatase dephosphorylates PGP to form phosphatidylglycerol (PG). Last, cardiolipin synthase catalyzes the synthesis of cardiolipin by transferring a phosphatidyl group from a second CDP-diacylglycerol to PG. It requires a divalent metal cation cofactor.

Proteins
Glycerol-3-phosphate dehydrogenase [NAD(+)], cytoplasmic (GPD1, P21695); 1-Acyl-sn-glycerol-3-phosphate acyltransferase epsilon (AGPAT5, Q9NUQ2); Phosphatidate cytidylyltransferase 2 (CDS2, O95674); CDP-diacylglycerol--glycerol-3-phosphate 3-phosphatidyltransferase, mitochondrial (PGS1, Q32NB8); Phosphatidylglycerophosphatase and protein-tyrosine phosphatase 1 (PTPMT1, Q8WUK0); Cardiolipin synthase (CRLS1, Q9UJA2); Glycerol-3-phosphate acyltransferase

Genes in the diagram
GPAM

Metabolites
Anteisopentacosanoyl-CoA; CDP-DG(i-12:0/a-25:0); CDP-DG(i-24:0/i-14:0); Coenzyme A; Cytidine monophosphate; Cytidine triphosphate; Dihydroxyacetone phosphate; Glycerol 3-phosphate; Hydrogen Ion; Isododecanoyl-CoA; LysoPA(i-12:0/0:0); NAD; NADH; PA(i-12:0/a-25:0); PG(16:0/16:0); PGP(i-12:0/a-25:0); Phosphate; Pyrophosphate; Water

Reactions among these elements
1. Dihydroxyacetone phosphate + NADH => Glycerol 3-phosphate + NAD; catalysed by Glycerol-3-phosphate dehydrogenase [NAD(+)], cytoplasmic (GPD1)
2. Isododecanoyl-CoA + Glycerol 3-phosphate => Coenzyme A + LysoPA(i-12:0/0:0); catalysed by Glycerol-3-phosphate acyltransferase (GPAM)
3. LysoPA(i-12:0/0:0) + Anteisopentacosanoyl-CoA => PA(i-12:0/a-25:0) + Coenzyme A; catalysed by 1-Acyl-sn-glycerol-3-phosphate acyltransferase epsilon (AGPAT5)
4. Cytidine triphosphate + PA(i-12:0/a-25:0) => Pyrophosphate + CDP-DG(i-12:0/a-25:0); catalysed by Phosphatidate cytidylyltransferase 2 (CDS2)
5. CDP-DG(i-12:0/a-25:0) + Glycerol 3-phosphate => PGP(i-12:0/a-25:0) + Cytidine monophosphate; catalysed by CDP-diacylglycerol--glycerol-3-phosphate 3-phosphatidyltransferase, mitochondrial (PGS1)

References
PMID 16678169, PMID 21173190, PMID 22409430, PMID 16460752, PMID 24549054, PMID 7772607, PMID 14702039, PMID 17974005